One subsystem of KBase model GCF_000196015.1, a genome-scale metabolic model of Cupriavidus metallidurans CH34: 5 reactions and 7 genes.
The model file names no subsystems; reactions are grouped by the subsystem or pathway that their identifiers have in BiGG, VMH, KEGG or MetaCyc, so a group may be only a fragment of its pathway.

1. D-Fructose 1-phosphate D-glyceraldehyde-3-phosphate-lyase, EC 4.1.2.13
   D-fructose-1-phosphate ⇌ Glycerone-phosphate + D-Glyceraldehyde  (cytosol)
   Genes: RMET_RS07520 and RMET_RS02545 and RMET_RS07635

2. GDP-L-fucose:NADP+ 4-oxidoreductase (3,5-epimerizing), EC 1.1.1.271
   NADP + GDP-L-fucose ⇌ NADPH + H+ + GDP-4-dehydro-D-rhamnose  (cytosol)
   Genes: RMET_RS18380

3. D-Mannose 6-phosphate 1,6-phosphomutase, EC 5.4.2.8
   D-mannose-6-phosphate ⇌ D-Mannose1-phosphate  (cytosol)
   Genes: RMET_RS13640

4. GDP:D-mannose-1-phosphate guanylyltransferase, EC 2.7.7.22
   GDP + D-Mannose1-phosphate ⇌ Phosphate + GDP-mannose  (cytosol)
   Genes: RMET_RS18300

5. GDP-mannose 4,6-hydro-lyase (GDP-4-dehydro-6-deoxy-D-mannose-forming), EC 4.2.1.47
   GDP-mannose → H2O + GDP-4-dehydro-D-rhamnose  (cytosol)
   Genes: RMET_RS18385

Subsystem: Fructose and mannose metabolism